Nitrogen metabolism in Escherichia coli O25b H4 ST131 str EC958
Subsystem of AGORA2 Escherichia coli O25b H4 ST131 str EC958, a genome-scale metabolic model of Escherichia coli O25b H4 ST131 str EC958, version 2.01. It holds 3 reactions and 2 genes.

- NADH + 2 Nitric oxide + 2 O2 -> H+ + NAD+ + 2 Nitrate in the cytosol. nitric oxide dioxygenase (EC 1.14.12.17), encoded by 941322.6.2893_88.peg.
- NADPH + 2 Nitric oxide + 2 O2 -> H+ + NADP+ + 2 Nitrate in the cytosol. nitric oxide dioxygenase (EC 1.14.12.17), encoded by 941322.6.2893_88.peg.
- H2O + 2 H+ + (-)-Ureidoglycolate -> CO2 + glyoxylate + 2 Ammonium in the cytosol. Ureidoglycolate hydrolase (EC 3.5.3.19), encoded by EC958_RS02645.